A KEGG organism pathway
Organism: Staphylococcus aureus subsp. aureus Z172 (MRSA/VISA) (Prokaryotes > Bacteria > Bacilli > Staphylococcus)
Projected from a reference pathway through KEGG orthologs, so not all of it need apply to this organism.

## Reactions
  Glutaryl-CoA => Crotonoyl-CoA. Glutaryl-CoA + Electron-transferring flavoprotein <=> Crotonoyl-CoA + Reduced electron-transferring flavoprotein + CO2 (R02488, EC 1.3.8.6). Catalysed by glutaryl-CoA dehydrogenase: fadD (SAZ172_0233).
  Acetoacetyl-CoA => Acetyl-CoA. 2 Acetyl-CoA <=> CoA + Acetoacetyl-CoA (R00238, EC 2.3.1.9). Catalysed by acetyl-CoA C-acetyltransferase: thl (SAZ172_0356), SAZ172_0578.
  [Dihydrolipoyllysine-residue succinyltransferase] S-glutaryldihydrolipoyllysine => Glutaryl-CoA. Glutaryl-CoA + Enzyme N6-(dihydrolipoyl)lysine <=> CoA + [Dihydrolipoyllysine-residue succinyltransferase] S-glutaryldihydrolipoyllysine (R02571, EC 2.3.1.61). Catalysed by 2-oxoglutarate dehydrogenase E2 component (dihydrolipoamide succinyltransferase): odhB (SAZ172_1424).
  Enzyme N6-(dihydrolipoyl)lysine => Enzyme N6-(lipoyl)lysine. Enzyme N6-(dihydrolipoyl)lysine + NAD+ <=> Enzyme N6-(lipoyl)lysine + NADH + H+ (R07618, EC 1.8.1.4). Catalysed by dihydrolipoyl dehydrogenase: pdhD (SAZ172_1035), bfmBC (SAZ172_1533).
  D-Lysine <=> 6-Amino-2-oxohexanoate. D-Lysine + 2-Oxo acid <=> 6-Amino-2-oxohexanoate + D-Amino acid (R02851, EC 2.6.1.21). Catalysed by D-alanine transaminase: dat (SAZ172_1764).
  4-Trimethylammoniobutanal => 4-Trimethylammoniobutanoate. 4-Trimethylammoniobutanal + NAD+ + H2O <=> 4-Trimethylammoniobutanoate + NADH + H+ (R03283, EC 1.2.1.3). Catalysed by aldehyde dehydrogenase (NAD+): SAZ172_0177, SAZ172_2226.

The pathway described above: Lysine degradation - Staphylococcus aureus subsp. aureus Z172 (MRSA/VISA)
KEGG pathway sauz00310
Class: Metabolism > Amino acid metabolism
